Desulfitobacterium_0 (cgj-tang/MAMBO_MCMC_run): Propanoate metabolism
Organism: an organism or community that the file does not name
5 reactions and 7 genes.
The model file names no subsystems; reactions are grouped by the subsystem or pathway that their identifiers have in BiGG, VMH, KEGG or MetaCyc, so a group may be only a fragment of its pathway.

1. (S)-2-Methyl-3-oxopropanoyl-CoA:pyruvate carboxyltransferase (rxn00678_c0), EC 2.1.3.1
   Pyruvate + D-methylmalonyl-CoA <=> Oxaloacetate + Propionyl-CoA  (cytosol_0)
   Genes: fig|138119__SBML_DOT)SBML_DOT__peg.3208

2. Malonyl CoA pyruvate carboxytransferase (rxn00258_c0), EC 2.1.3.1
   Pyruvate + Malonyl-CoA <=> Acetyl-CoA + Oxaloacetate  (cytosol_0)
   Genes: fig|138119__SBML_DOT)SBML_DOT__peg.3208

3. propanoyl CoA formate C propanoyltransferase (rxn04794_c0), EC 2.3.1.-, 2.3.1.54
   CoA + 2-Oxobutyrate <=> Formate + Propionyl-CoA  (cytosol_0)
   Genes: (fig|138119__SBML_DOT)SBML_DOT__peg.470) or (fig|138119__SBML_DOT)SBML_DOT__peg.3381) or (fig|138119__SBML_DOT)SBML_DOT__peg.5584)

4. 3 oxopropanoate NADP oxidoreductase CoA malonylating (rxn00532_c0), EC 1.2.1.-, 1.2.1.18, 1.2.1.75
   NADP + CoA + 3-Oxopropanoate <=> NADPH + H+ + Malonyl-CoA  (cytosol_0)
   Genes: fig|138119__SBML_DOT)SBML_DOT__peg.2808

5. ATP propanoate phosphotransferase (rxn00985_c0), EC 2.7.2.1, 2.7.2.15
   ATP + Propionate <=> ADP + Propionyl phosphate  (cytosol_0)
   Genes: fig|138119__SBML_DOT)SBML_DOT__peg.2985